Pathway: Metabolic pathways - Salicibibacter kimchii (part 1 of 6)
KEGG pathway rue01100
Organism: Salicibibacter kimchii (Prokaryotes > Bacteria > Bacilli > Salicibibacter)
Derived from the reference map by orthology, which does not show that the pathway is active here.
Only part of this genome's gene assignments is listed here.
Class: Pathway map

## Fatty acid biosynthesis, elongation (module M00083, complete in this genome)
1. Acetyl-[acyl-carrier protein] + Malonyl-[acyl-carrier protein] <=> Acetoacetyl-[acp]. Acetyl-[acyl-carrier protein] + Malonyl-[acyl-carrier protein] <=> Acetoacetyl-[acp] + CO2 + Acyl-carrier protein (R04355, EC 2.3.1.179). Catalysed by 3-oxoacyl-[acyl-carrier-protein] synthase II: fabF (DT065_06420).
2. Acetoacetyl-[acp] <=> (3R)-3-Hydroxybutanoyl-[acyl-carrier protein]. (3R)-3-Hydroxybutanoyl-[acyl-carrier protein] + NADP+ <=> Acetoacetyl-[acp] + NADPH + H+ (R04533, EC 1.1.1.100). Catalysed by 3-oxoacyl-[acyl-carrier protein] reductase: DT065_02465, DT065_02960, DT065_03610, DT065_04560, DT065_04720, DT065_04885, DT065_07905, DT065_13215.
3. (3R)-3-Hydroxybutanoyl-[acyl-carrier protein] <=> But-2-enoyl-[acyl-carrier protein]. (3R)-3-Hydroxybutanoyl-[acyl-carrier protein] <=> But-2-enoyl-[acyl-carrier protein] + H2O (R04428, EC 4.2.1.59). Catalysed by 3-hydroxyacyl-[acyl-carrier-protein] dehydratase: fabZ (DT065_10240).
4. But-2-enoyl-[acyl-carrier protein] <=> Butyryl-[acp]. Butyryl-[acp] + NAD+ <=> But-2-enoyl-[acyl-carrier protein] + NADH + H+ (R04429, EC 1.3.1.9). Catalysed by enoyl-[acyl-carrier protein] reductase I: fabI (DT065_06250). Alternatively: Butyryl-[acp] + NADP+ <=> But-2-enoyl-[acyl-carrier protein] + NADPH + H+ (R04430, EC 1.3.1.10, 1.3.1.104). Catalysed by enoyl-[acyl-carrier protein] reductase I: fabI; enoyl-[acyl-carrier protein] reductase III: fabL (DT065_17745).
5. Butyryl-[acp] + Malonyl-[acyl-carrier protein] <=> 3-Oxohexanoyl-[acp]. Butyryl-[acp] + Malonyl-[acyl-carrier protein] <=> 3-Oxohexanoyl-[acp] + CO2 + Acyl-carrier protein (R04952, EC 2.3.1.179). Catalysed by 3-oxoacyl-[acyl-carrier-protein] synthase II: fabF.
6. 3-Oxohexanoyl-[acp] <=> (3R)-3-Hydroxyhexanoyl-[acyl-carrier protein]. (3R)-3-Hydroxyhexanoyl-[acyl-carrier protein] + NADP+ <=> 3-Oxohexanoyl-[acp] + NADPH + H+ (R04953, EC 1.1.1.100). Catalysed by 3-oxoacyl-[acyl-carrier protein] reductase: DT065_02465, DT065_02960, DT065_03610, DT065_04560, DT065_04720, DT065_04885, DT065_07905, DT065_13215.
7. (3R)-3-Hydroxyhexanoyl-[acyl-carrier protein] <=> trans-Hex-2-enoyl-[acp]. (3R)-3-Hydroxyhexanoyl-[acyl-carrier protein] <=> trans-Hex-2-enoyl-[acp] + H2O (R04954, EC 4.2.1.59). Catalysed by 3-hydroxyacyl-[acyl-carrier-protein] dehydratase: fabZ.
8. trans-Hex-2-enoyl-[acp] <=> Hexanoyl-[acp]. Hexanoyl-[acp] + NAD+ <=> trans-Hex-2-enoyl-[acp] + NADH + H+ (R04955, EC 1.3.1.9). Catalysed by enoyl-[acyl-carrier protein] reductase I: fabI. Alternatively: Hexanoyl-[acp] + NADP+ <=> trans-Hex-2-enoyl-[acp] + NADPH + H+ (R04956, EC 1.3.1.10, 1.3.1.104). Catalysed by enoyl-[acyl-carrier protein] reductase I: fabI; enoyl-[acyl-carrier protein] reductase III: fabL.
9. Hexanoyl-[acp] + Malonyl-[acyl-carrier protein] <=> 3-Oxooctanoyl-[acp]. Hexanoyl-[acp] + Malonyl-[acyl-carrier protein] <=> 3-Oxooctanoyl-[acp] + CO2 + Acyl-carrier protein (R04957, EC 2.3.1.179). Catalysed by 3-oxoacyl-[acyl-carrier-protein] synthase II: fabF.
10. 3-Oxooctanoyl-[acp] <=> (3R)-3-Hydroxyoctanoyl-[acyl-carrier protein]. (3R)-3-Hydroxyoctanoyl-[acyl-carrier protein] + NADP+ <=> 3-Oxooctanoyl-[acp] + NADPH + H+ (R04536, EC 1.1.1.100). Catalysed by 3-oxoacyl-[acyl-carrier protein] reductase: DT065_02465, DT065_02960, DT065_03610, DT065_04560, DT065_04720, DT065_04885, DT065_07905, DT065_13215.
11. (3R)-3-Hydroxyoctanoyl-[acyl-carrier protein] <=> trans-Oct-2-enoyl-[acp]. (3R)-3-Hydroxyoctanoyl-[acyl-carrier protein] <=> trans-Oct-2-enoyl-[acp] + H2O (R04537, EC 4.2.1.59). Catalysed by 3-hydroxyacyl-[acyl-carrier-protein] dehydratase: fabZ.
12. trans-Oct-2-enoyl-[acp] <=> Octanoyl-[acp]. Octanoyl-[acp] + NAD+ <=> trans-Oct-2-enoyl-[acp] + NADH + H+ (R04958, EC 1.3.1.9). Catalysed by enoyl-[acyl-carrier protein] reductase I: fabI. Alternatively: Octanoyl-[acp] + NADP+ <=> trans-Oct-2-enoyl-[acp] + NADPH + H+ (R04959, EC 1.3.1.10, 1.3.1.104). Catalysed by enoyl-[acyl-carrier protein] reductase I: fabI; enoyl-[acyl-carrier protein] reductase III: fabL.
13. Octanoyl-[acp] + Malonyl-[acyl-carrier protein] <=> 3-Oxodecanoyl-[acp]. Octanoyl-[acp] + Malonyl-[acyl-carrier protein] <=> 3-Oxodecanoyl-[acp] + CO2 + Acyl-carrier protein (R04960, EC 2.3.1.179). Catalysed by 3-oxoacyl-[acyl-carrier-protein] synthase II: fabF.
14. 3-Oxodecanoyl-[acp] <=> (3R)-3-Hydroxydecanoyl-[acyl-carrier protein]. (3R)-3-Hydroxydecanoyl-[acyl-carrier protein] + NADP+ <=> 3-Oxodecanoyl-[acp] + NADPH (R04534, EC 1.1.1.100). Catalysed by 3-oxoacyl-[acyl-carrier protein] reductase: DT065_02465, DT065_02960, DT065_03610, DT065_04560, DT065_04720, DT065_04885, DT065_07905, DT065_13215.
15. (3R)-3-Hydroxydecanoyl-[acyl-carrier protein] <=> trans-Dec-2-enoyl-[acp]. (3R)-3-Hydroxydecanoyl-[acyl-carrier protein] <=> trans-Dec-2-enoyl-[acp] + H2O (R04535, EC 4.2.1.59). Catalysed by 3-hydroxyacyl-[acyl-carrier-protein] dehydratase: fabZ.
16. trans-Dec-2-enoyl-[acp] <=> Decanoyl-[acp]. Decanoyl-[acp] + NAD+ <=> trans-Dec-2-enoyl-[acp] + NADH + H+ (R04961, EC 1.3.1.9). Catalysed by enoyl-[acyl-carrier protein] reductase I: fabI. Alternatively: Decanoyl-[acp] + NADP+ <=> trans-Dec-2-enoyl-[acp] + NADPH + H+ (R04962, EC 1.3.1.10, 1.3.1.104). Catalysed by enoyl-[acyl-carrier protein] reductase I: fabI; enoyl-[acyl-carrier protein] reductase III: fabL.
17. Decanoyl-[acp] + Malonyl-[acyl-carrier protein] <=> 3-Oxododecanoyl-[acp]. Decanoyl-[acp] + Malonyl-[acyl-carrier protein] <=> 3-Oxododecanoyl-[acp] + CO2 + Acyl-carrier protein (R04963, EC 2.3.1.179). Catalysed by 3-oxoacyl-[acyl-carrier-protein] synthase II: fabF.
18. 3-Oxododecanoyl-[acp] <=> (3R)-3-Hydroxydodecanoyl-[acyl-carrier protein]. (3R)-3-Hydroxydodecanoyl-[acyl-carrier protein] + NADP+ <=> 3-Oxododecanoyl-[acp] + NADPH + H+ (R04964, EC 1.1.1.100). Catalysed by 3-oxoacyl-[acyl-carrier protein] reductase: DT065_02465, DT065_02960, DT065_03610, DT065_04560, DT065_04720, DT065_04885, DT065_07905, DT065_13215.
19. (3R)-3-Hydroxydodecanoyl-[acyl-carrier protein] <=> trans-Dodec-2-enoyl-[acp]. (3R)-3-Hydroxydodecanoyl-[acyl-carrier protein] <=> trans-Dodec-2-enoyl-[acp] + H2O (R04965, EC 4.2.1.59). Catalysed by 3-hydroxyacyl-[acyl-carrier-protein] dehydratase: fabZ.
20. trans-Dodec-2-enoyl-[acp] <=> Dodecanoyl-[acyl-carrier protein]. Dodecanoyl-[acyl-carrier protein] + NAD+ <=> trans-Dodec-2-enoyl-[acp] + NADH + H+ (R04724, EC 1.3.1.9). Catalysed by enoyl-[acyl-carrier protein] reductase I: fabI. Alternatively: Dodecanoyl-[acyl-carrier protein] + NADP+ <=> trans-Dodec-2-enoyl-[acp] + NADPH + H+ (R04725, EC 1.3.1.10, 1.3.1.104). Catalysed by enoyl-[acyl-carrier protein] reductase I: fabI; enoyl-[acyl-carrier protein] reductase III: fabL.
21. Dodecanoyl-[acyl-carrier protein] + Malonyl-[acyl-carrier protein] <=> 3-Oxotetradecanoyl-[acp]. Dodecanoyl-[acyl-carrier protein] + Malonyl-[acyl-carrier protein] <=> 3-Oxotetradecanoyl-[acp] + CO2 + Acyl-carrier protein (R04726, EC 2.3.1.179). Catalysed by 3-oxoacyl-[acyl-carrier-protein] synthase II: fabF.
22. 3-Oxotetradecanoyl-[acp] <=> (3R)-3-Hydroxytetradecanoyl-[acyl-carrier protein]. (3R)-3-Hydroxytetradecanoyl-[acyl-carrier protein] + NADP+ <=> 3-Oxotetradecanoyl-[acp] + NADPH + H+ (R04566, EC 1.1.1.100). Catalysed by 3-oxoacyl-[acyl-carrier protein] reductase: DT065_02465, DT065_02960, DT065_03610, DT065_04560, DT065_04720, DT065_04885, DT065_07905, DT065_13215.
23. (3R)-3-Hydroxytetradecanoyl-[acyl-carrier protein] <=> trans-Tetradec-2-enoyl-[acp]. (3R)-3-Hydroxytetradecanoyl-[acyl-carrier protein] <=> trans-Tetradec-2-enoyl-[acp] + H2O (R04568, EC 4.2.1.59). Catalysed by 3-hydroxyacyl-[acyl-carrier-protein] dehydratase: fabZ.
24. trans-Tetradec-2-enoyl-[acp] <=> Tetradecanoyl-[acp]. Tetradecanoyl-[acp] + NAD+ <=> trans-Tetradec-2-enoyl-[acp] + NADH + H+ (R04966, EC 1.3.1.9). Catalysed by enoyl-[acyl-carrier protein] reductase I: fabI. Alternatively: Tetradecanoyl-[acp] + NADP+ <=> trans-Tetradec-2-enoyl-[acp] + NADPH + H+ (R04967, EC 1.3.1.10, 1.3.1.104). Catalysed by enoyl-[acyl-carrier protein] reductase I: fabI; enoyl-[acyl-carrier protein] reductase III: fabL.
25. Tetradecanoyl-[acp] + Malonyl-[acyl-carrier protein] <=> 3-Oxohexadecanoyl-[acp]. Tetradecanoyl-[acp] + Malonyl-[acyl-carrier protein] <=> 3-Oxohexadecanoyl-[acp] + CO2 + Acyl-carrier protein (R04968, EC 2.3.1.179). Catalysed by 3-oxoacyl-[acyl-carrier-protein] synthase II: fabF.
26. 3-Oxohexadecanoyl-[acp] <=> (3R)-3-Hydroxypalmitoyl-[acyl-carrier protein]. (3R)-3-Hydroxypalmitoyl-[acyl-carrier protein] + NADP+ <=> 3-Oxohexadecanoyl-[acp] + NADPH + H+ (R04543, EC 1.1.1.100). Catalysed by 3-oxoacyl-[acyl-carrier protein] reductase: DT065_02465, DT065_02960, DT065_03610, DT065_04560, DT065_04720, DT065_04885, DT065_07905, DT065_13215.
27. (3R)-3-Hydroxypalmitoyl-[acyl-carrier protein] <=> trans-Hexadec-2-enoyl-[acp]. (3R)-3-Hydroxypalmitoyl-[acyl-carrier protein] <=> trans-Hexadec-2-enoyl-[acp] + H2O (R04544, EC 4.2.1.59). Catalysed by 3-hydroxyacyl-[acyl-carrier-protein] dehydratase: fabZ.
28. trans-Hexadec-2-enoyl-[acp] <=> Hexadecanoyl-[acp]. Hexadecanoyl-[acp] + NAD+ <=> trans-Hexadec-2-enoyl-[acp] + NADH + H+ (R04969, EC 1.3.1.9). Catalysed by enoyl-[acyl-carrier protein] reductase I: fabI. Alternatively: Hexadecanoyl-[acp] + NADP+ <=> trans-Hexadec-2-enoyl-[acp] + NADPH + H+ (R04970, EC 1.3.1.10, 1.3.1.104). Catalysed by enoyl-[acyl-carrier protein] reductase I: fabI; enoyl-[acyl-carrier protein] reductase III: fabL.

## beta-Oxidation (module M00087, complete in this genome)
1. Palmitoyl-CoA <=> trans-Hexadec-2-enoyl-CoA. Palmitoyl-CoA + FAD <=> trans-Hexadec-2-enoyl-CoA + FADH2 (R01279, EC 1.3.8.7). Catalysed by acyl-CoA dehydrogenase: DT065_03440, DT065_03565, DT065_03730, DT065_04450, DT065_04565, DT065_04575, DT065_04695, DT065_04725, DT065_13205, DT065_16680.
2. trans-Hexadec-2-enoyl-CoA <=> (S)-3-Hydroxyhexadecanoyl-CoA. (S)-3-Hydroxyhexadecanoyl-CoA <=> trans-Hexadec-2-enoyl-CoA + H2O (R04738, EC 4.2.1.17). Catalysed by enoyl-CoA hydratase: DT065_15400.
3. (S)-3-Hydroxyhexadecanoyl-CoA <=> 3-Oxopalmitoyl-CoA. (S)-3-Hydroxyhexadecanoyl-CoA + NAD+ <=> 3-Oxopalmitoyl-CoA + NADH + H+ (R04737, EC 1.1.1.35). Catalysed by 3-hydroxyacyl-CoA dehydrogenase: DT065_09335.
4. 3-Oxopalmitoyl-CoA <=> Tetradecanoyl-CoA + Acetyl-CoA. Tetradecanoyl-CoA + Acetyl-CoA <=> CoA + 3-Oxopalmitoyl-CoA (R03991, EC 2.3.1.16). Catalysed by acetyl-CoA acyltransferase: DT065_09330, DT065_13220, DT065_16670.
5. Tetradecanoyl-CoA <=> trans-Tetradec-2-enoyl-CoA. Tetradecanoyl-CoA + FAD <=> trans-Tetradec-2-enoyl-CoA + FADH2 (R03990, EC 1.3.8.7). Catalysed by acyl-CoA dehydrogenase: DT065_03440, DT065_03565, DT065_03730, DT065_04450, DT065_04565, DT065_04575, DT065_04695, DT065_04725, DT065_13205, DT065_16680.
6. trans-Tetradec-2-enoyl-CoA <=> (S)-3-Hydroxytetradecanoyl-CoA. (S)-3-Hydroxytetradecanoyl-CoA <=> trans-Tetradec-2-enoyl-CoA + H2O (R04740, EC 4.2.1.17). Catalysed by enoyl-CoA hydratase: DT065_15400.
7. (S)-3-Hydroxytetradecanoyl-CoA <=> 3-Oxotetradecanoyl-CoA. (S)-3-Hydroxytetradecanoyl-CoA + NAD+ <=> 3-Oxotetradecanoyl-CoA + NADH (R04739, EC 1.1.1.35). Catalysed by 3-hydroxyacyl-CoA dehydrogenase: DT065_09335.
8. 3-Oxotetradecanoyl-CoA <=> Lauroyl-CoA + Acetyl-CoA. Lauroyl-CoA + Acetyl-CoA <=> CoA + 3-Oxotetradecanoyl-CoA (R03858, EC 2.3.1.16). Catalysed by acetyl-CoA acyltransferase: DT065_09330, DT065_13220, DT065_16670.
9. Lauroyl-CoA <=> 2-trans-Dodecenoyl-CoA. Lauroyl-CoA + FAD <=> 2-trans-Dodecenoyl-CoA + FADH2 (R03857, EC 1.3.8.7). Catalysed by acyl-CoA dehydrogenase: DT065_03440, DT065_03565, DT065_03730, DT065_04450, DT065_04565, DT065_04575, DT065_04695, DT065_04725, DT065_13205, DT065_16680.
10. 2-trans-Dodecenoyl-CoA <=> (S)-3-Hydroxydodecanoyl-CoA. (S)-3-Hydroxydodecanoyl-CoA <=> 2-trans-Dodecenoyl-CoA + H2O (R04170, EC 4.2.1.17). Catalysed by enoyl-CoA hydratase: DT065_15400.
11. (S)-3-Hydroxydodecanoyl-CoA <=> 3-Oxododecanoyl-CoA. (S)-3-Hydroxydodecanoyl-CoA + NAD+ <=> 3-Oxododecanoyl-CoA + NADH + H+ (R04741, EC 1.1.1.35). Catalysed by 3-hydroxyacyl-CoA dehydrogenase: DT065_09335.
12. 3-Oxododecanoyl-CoA <=> Decanoyl-CoA + Acetyl-CoA. Decanoyl-CoA + Acetyl-CoA <=> CoA + 3-Oxododecanoyl-CoA (R04742, EC 2.3.1.16). Catalysed by acetyl-CoA acyltransferase: DT065_09330, DT065_13220, DT065_16670.
13. Decanoyl-CoA <=> trans-Dec-2-enoyl-CoA. Decanoyl-CoA + FAD <=> trans-Dec-2-enoyl-CoA + FADH2 (R04754, EC 1.3.8.7). Catalysed by acyl-CoA dehydrogenase: DT065_03440, DT065_03565, DT065_03730, DT065_04450, DT065_04565, DT065_04575, DT065_04695, DT065_04725, DT065_13205, DT065_16680.
14. trans-Dec-2-enoyl-CoA <=> (S)-Hydroxydecanoyl-CoA. (S)-Hydroxydecanoyl-CoA <=> trans-Dec-2-enoyl-CoA + H2O (R04744, EC 4.2.1.17). Catalysed by enoyl-CoA hydratase: DT065_15400.
15. (S)-Hydroxydecanoyl-CoA <=> 3-Oxodecanoyl-CoA. (S)-Hydroxydecanoyl-CoA + NAD+ <=> 3-Oxodecanoyl-CoA + NADH + H+ (R04743, EC 1.1.1.35). Catalysed by 3-hydroxyacyl-CoA dehydrogenase: DT065_09335.
16. 3-Oxodecanoyl-CoA <=> Octanoyl-CoA + Acetyl-CoA. Octanoyl-CoA + Acetyl-CoA <=> CoA + 3-Oxodecanoyl-CoA (R03778, EC 2.3.1.16). Catalysed by acetyl-CoA acyltransferase: DT065_09330, DT065_13220, DT065_16670.
17. Octanoyl-CoA <=> trans-Oct-2-enoyl-CoA. Octanoyl-CoA + FAD <=> trans-Oct-2-enoyl-CoA + FADH2 (R03777, EC 1.3.8.7). Catalysed by acyl-CoA dehydrogenase: DT065_03440, DT065_03565, DT065_03730, DT065_04450, DT065_04565, DT065_04575, DT065_04695, DT065_04725, DT065_13205, DT065_16680.
18. trans-Oct-2-enoyl-CoA <=> (S)-3-Hydroxyoctanoyl-CoA. (S)-3-Hydroxyoctanoyl-CoA <=> trans-Oct-2-enoyl-CoA + H2O (R04746, EC 4.2.1.17). Catalysed by enoyl-CoA hydratase: DT065_15400.
19. (S)-3-Hydroxyoctanoyl-CoA <=> 3-Oxooctanoyl-CoA. (S)-3-Hydroxyoctanoyl-CoA + NAD+ <=> 3-Oxooctanoyl-CoA + NADH + H+ (R04745, EC 1.1.1.35). Catalysed by 3-hydroxyacyl-CoA dehydrogenase: DT065_09335.
20. 3-Oxooctanoyl-CoA <=> Hexanoyl-CoA + Acetyl-CoA. Hexanoyl-CoA + Acetyl-CoA <=> CoA + 3-Oxooctanoyl-CoA (R04747, EC 2.3.1.16). Catalysed by acetyl-CoA acyltransferase: DT065_09330, DT065_13220, DT065_16670.
21. Hexanoyl-CoA <=> trans-Hex-2-enoyl-CoA. Hexanoyl-CoA + FAD <=> trans-Hex-2-enoyl-CoA + FADH2 (R04751, EC 1.3.8.1, 1.3.8.7). Catalysed by butyryl-CoA dehydrogenase: DT065_10500, DT065_12640; acyl-CoA dehydrogenase: DT065_03440, DT065_03565, DT065_03730, DT065_04450, DT065_04565, DT065_04575, DT065_04695, DT065_04725, DT065_13205, DT065_16680.
22. trans-Hex-2-enoyl-CoA <=> (S)-Hydroxyhexanoyl-CoA. Reaction R04749.
23. (S)-Hydroxyhexanoyl-CoA <=> 3-Oxohexanoyl-CoA. (S)-Hydroxyhexanoyl-CoA + NAD+ <=> 3-Oxohexanoyl-CoA + NADH + H+ (R04748, EC 1.1.1.35). Catalysed by 3-hydroxyacyl-CoA dehydrogenase: DT065_09335.
24. 3-Oxohexanoyl-CoA <=> Butanoyl-CoA + Acetyl-CoA. Acetyl-CoA + Butanoyl-CoA <=> CoA + 3-Oxohexanoyl-CoA (R01177, EC 2.3.1.16, 2.3.1.9). Catalysed by acetyl-CoA C-acetyltransferase: DT065_03355, DT065_03605, DT065_04005, DT065_04570, DT065_04730, DT065_10505; acetyl-CoA acyltransferase: DT065_09330, DT065_13220, DT065_16670.
25. Butanoyl-CoA <=> Crotonoyl-CoA. Butanoyl-CoA + FAD <=> FADH2 + Crotonoyl-CoA (R01175, EC 1.3.8.1, 1.3.8.7). Catalysed by butyryl-CoA dehydrogenase: DT065_10500, DT065_12640; acyl-CoA dehydrogenase: DT065_03440, DT065_03565, DT065_03730, DT065_04450, DT065_04565, DT065_04575, DT065_04695, DT065_04725, DT065_13205, DT065_16680.
26. Crotonoyl-CoA <=> (S)-3-Hydroxybutanoyl-CoA. (S)-3-Hydroxybutanoyl-CoA <=> Crotonoyl-CoA + H2O (R03026, EC 4.2.1.150, 4.2.1.17). Catalysed by short-chain-enoyl-CoA hydratase: DT065_03360, DT065_03585, DT065_04460, DT065_13210; enoyl-CoA hydratase: DT065_15400.
27. (S)-3-Hydroxybutanoyl-CoA <=> Acetoacetyl-CoA. (S)-3-Hydroxybutanoyl-CoA + NAD+ <=> Acetoacetyl-CoA + NADH + H+ (R01975, EC 1.1.1.35). Catalysed by 3-hydroxyacyl-CoA dehydrogenase: DT065_09335.
28. Acetoacetyl-CoA <=> Acetyl-CoA. 2 Acetyl-CoA <=> CoA + Acetoacetyl-CoA (R00238, EC 2.3.1.16, 2.3.1.9). Catalysed by acetyl-CoA C-acetyltransferase: DT065_03355, DT065_03605, DT065_04005, DT065_04570, DT065_04730, DT065_10505; acetyl-CoA acyltransferase: DT065_09330, DT065_13220, DT065_16670.

## Citrate cycle (TCA cycle, Krebs cycle) (module M00009, complete in this genome)
1. Acetyl-CoA + Oxaloacetate <=> Citrate. Citrate + CoA <=> Acetyl-CoA + H2O + Oxaloacetate (R00351, EC 2.3.3.1, 2.3.3.5). Catalysed by citrate synthase: DT065_17320; 2-methylcitrate synthase: DT065_07820.
2. Citrate <=> Isocitrate. Citrate <=> cis-Aconitate + H2O (R01325, EC 4.2.1.3). Catalysed by aconitate hydratase A / 2-methylisocitrate dehydratase: acnA (DT065_02670), DT065_13480. Then: Isocitrate <=> cis-Aconitate + H2O (R01900, EC 4.2.1.3). Catalysed by aconitate hydratase A / 2-methylisocitrate dehydratase: acnA, DT065_13480. Alternatively: Citrate <=> Isocitrate (R01324, EC 4.2.1.3). Catalysed by aconitate hydratase A / 2-methylisocitrate dehydratase: acnA, DT065_13480.
3. Isocitrate <=> 2-Oxoglutarate. Isocitrate + NADP+ <=> Oxalosuccinate + NADPH + H+ (R01899, EC 1.1.1.42). Catalysed by isocitrate dehydrogenase: DT065_07815. Then: Oxalosuccinate <=> 2-Oxoglutarate + CO2 (R00268, EC 1.1.1.42). Catalysed by isocitrate dehydrogenase: DT065_07815. Alternatively: Isocitrate + NADP+ <=> 2-Oxoglutarate + CO2 + NADPH + H+ (R00267, EC 1.1.1.42). Catalysed by isocitrate dehydrogenase: DT065_07815.
4. 2-Oxoglutarate + Enzyme N6-(lipoyl)lysine => [Dihydrolipoyllysine-residue succinyltransferase] S-succinyldihydrolipoyllysine. 2-Oxoglutarate + Thiamin diphosphate <=> 3-Carboxy-1-hydroxypropyl-ThPP + CO2 (R00621, EC 1.2.4.2). Catalysed by 2-oxoglutarate dehydrogenase E1 component: DT065_02245. Then: 3-Carboxy-1-hydroxypropyl-ThPP + Enzyme N6-(lipoyl)lysine <=> [Dihydrolipoyllysine-residue succinyltransferase] S-succinyldihydrolipoyllysine + Thiamin diphosphate (R03316, EC 1.2.4.2). Catalysed by 2-oxoglutarate dehydrogenase E1 component: DT065_02245. Alternatively: 2-Oxoglutarate + Enzyme N6-(lipoyl)lysine <=> [Dihydrolipoyllysine-residue succinyltransferase] S-succinyldihydrolipoyllysine + CO2 (R01700, EC 1.2.4.2). Catalysed by 2-oxoglutarate dehydrogenase E1 component: DT065_02245.
5. [Dihydrolipoyllysine-residue succinyltransferase] S-succinyldihydrolipoyllysine => Succinyl-CoA + Enzyme N6-(dihydrolipoyl)lysine. Succinyl-CoA + Enzyme N6-(dihydrolipoyl)lysine <=> CoA + [Dihydrolipoyllysine-residue succinyltransferase] S-succinyldihydrolipoyllysine (R02570, EC 2.3.1.61). Catalysed by 2-oxoglutarate dehydrogenase E2 component (dihydrolipoamide succinyltransferase): DT065_02250.
6. Enzyme N6-(dihydrolipoyl)lysine <=> Enzyme N6-(lipoyl)lysine. Enzyme N6-(dihydrolipoyl)lysine + NAD+ <=> Enzyme N6-(lipoyl)lysine + NADH + H+ (R07618, EC 1.8.1.4). Catalysed by dihydrolipoyl dehydrogenase: lpdA (DT065_01450), lpdA (DT065_05455), DT065_14140.
7. Succinyl-CoA <=> Succinate. ATP + Succinate + CoA <=> ADP + Orthophosphate + Succinyl-CoA (R00405, EC 6.2.1.5). Catalysed by succinyl-CoA synthetase alpha subunit: DT065_03330; succinyl-CoA synthetase beta subunit: DT065_03335. Alternatively: Succinyl-CoA + Acetate <=> Acetyl-CoA + Succinate (R10343, EC 2.8.3.18). Catalysed by succinyl-CoA:acetate CoA-transferase: DT065_09435.
8. Succinate <=> Fumarate. Quinone + Succinate <=> Hydroquinone + Fumarate (R02164, EC 1.3.5.1). Catalysed by succinate dehydrogenase flavoprotein subunit: DT065_07175; succinate dehydrogenase iron-sulfur subunit: DT065_07170; succinate dehydrogenase cytochrome b subunit: DT065_07180.
9. Fumarate <=> (S)-Malate. (S)-Malate <=> Fumarate + H2O (R01082, EC 4.2.1.2). Catalysed by fumarate hydratase subunit alpha: DT065_03720; fumarate hydratase subunit beta: DT065_03715; fumarate hydratase, class II: fumC (DT065_06095).
10. (S)-Malate <=> Oxaloacetate. (S)-Malate + NAD+ <=> Oxaloacetate + NADH + H+ (R00342, EC 1.1.1.37). Catalysed by malate dehydrogenase: mdh (DT065_07810). Alternatively: (S)-Malate + Quinone <=> Oxaloacetate + Hydroquinone (R00361, EC 1.1.5.4). Catalysed by malate dehydrogenase (quinone): DT065_09430.

## Catechol meta-cleavage, catechol => acetyl-CoA / 4-methylcatechol => propanoyl-CoA (module M00569, complete in this genome)
1. Catechol <=> 2-Hydroxymuconate semialdehyde. Catechol + Oxygen <=> 2-Hydroxymuconate semialdehyde (R00816, EC 1.13.11.2). Catalysed by catechol 2,3-dioxygenase: DT065_15155; catechol 2,3-dioxygenase: DT065_09180.
2. 2-Hydroxymuconate semialdehyde <=> 2-Hydroxymuconate. 2-Hydroxymuconate semialdehyde + NAD+ + H2O <=> 2-Hydroxymuconate + NADH + H+ (R02762, EC 1.2.1.85). Catalysed by aminomuconate-semialdehyde/2-hydroxymuconate-6-semialdehyde dehydrogenase: DT065_12705, DT065_13775, DT065_15100, DT065_15220.
3. 2-Hydroxymuconate <=> gamma-Oxalocrotonate (R03966, EC 5.3.2.6). Catalysed by 4-oxalocrotonate tautomerase: DT065_12700, DT065_15125, DT065_15215.
4. gamma-Oxalocrotonate <=> 2-Hydroxy-2,4-pentadienoate. gamma-Oxalocrotonate <=> 2-Hydroxy-2,4-pentadienoate + CO2 (R02602, EC 4.1.1.77). Catalysed by 2-oxo-3-hexenedioate decarboxylase: DT065_12670, DT065_13795, DT065_15120, DT065_15210.
5. 2-Hydroxy-2,4-pentadienoate <=> 4-Hydroxy-2-oxopentanoate. 2-Hydroxy-2,4-pentadienoate + H2O <=> 4-Hydroxy-2-oxopentanoate (R02601, EC 4.2.1.80). Catalysed by 2-keto-4-pentenoate hydratase: DT065_12690, DT065_13780, DT065_15105, DT065_15195.
6. 4-Hydroxy-2-oxopentanoate <=> Pyruvate + Acetaldehyde. Acetaldehyde + Pyruvate <=> 4-Hydroxy-2-oxopentanoate (R00750, EC 4.1.3.39). Catalysed by 4-hydroxy 2-oxovalerate aldolase: dmpG (DT065_12685), dmpG (DT065_13790), dmpG (DT065_15115), dmpG (DT065_15205).
7. Acetaldehyde <=> Acetyl-CoA. Acetaldehyde + CoA + NAD+ <=> Acetyl-CoA + NADH + H+ (R00228, EC 1.2.1.10). Catalysed by acetaldehyde dehydrogenase: DT065_12680, DT065_15110; acetaldehyde/propanal dehydrogenase: DT065_13785, DT065_15200.
8. New starting compound: 4-Methylcatechol <=> 2-Hydroxy-5-methyl-cis,cis-muconic semialdehyde. 4-Methylcatechol + Oxygen <=> 2-Hydroxy-5-methyl-cis,cis-muconic semialdehyde (R05295, EC 1.13.11.2). Catalysed by catechol 2,3-dioxygenase: DT065_15155; catechol 2,3-dioxygenase: DT065_09180.
9. 2-Hydroxy-5-methyl-cis,cis-muconic semialdehyde <=> 2-Hydroxy-5-methyl-cis,cis-muconate. 2-Hydroxy-5-methyl-cis,cis-muconic semialdehyde + NAD+ + H2O <=> 2-Hydroxy-5-methyl-cis,cis-muconate + NADH + H+ (R05353, EC 1.2.1.85). Catalysed by aminomuconate-semialdehyde/2-hydroxymuconate-6-semialdehyde dehydrogenase: DT065_12705, DT065_13775, DT065_15100, DT065_15220.
10. 2-Hydroxy-5-methyl-cis,cis-muconate <=> 2-Oxo-5-methyl-cis-muconate (R05389, EC 5.3.2.6). Catalysed by 4-oxalocrotonate tautomerase: DT065_12700, DT065_15125, DT065_15215.
11. 2-Oxo-5-methyl-cis-muconate <=> 2-Hydroxy-cis-hex-2,4-dienoate. 2-Oxo-5-methyl-cis-muconate <=> 2-Hydroxy-cis-hex-2,4-dienoate + CO2 (R05374, EC 4.1.1.77). Catalysed by 2-oxo-3-hexenedioate decarboxylase: DT065_12670, DT065_13795, DT065_15120, DT065_15210.
12. 2-Hydroxy-cis-hex-2,4-dienoate <=> 4-Hydroxy-2-oxohexanoic acid. Reaction R05864.
13. 4-Hydroxy-2-oxohexanoic acid <=> Pyruvate + Propanal. Reaction R05298.
14. Propanal <=> Propanoyl-CoA. Propanal + NAD+ + CoA <=> Propanoyl-CoA + NADH + H+ (R09097, EC 1.2.1.87). Catalysed by acetaldehyde/propanal dehydrogenase: DT065_13785, DT065_15200.

## Valine/isoleucine biosynthesis, pyruvate => valine / 2-oxobutanoate => isoleucine (module M00019, complete in this genome)
1. Pyruvate <=> (S)-2-Acetolactate. (S)-2-Acetolactate + CO2 <=> 2 Pyruvate (R00226, EC 2.2.1.6). Catalysed by acetolactate synthase I/II/III large subunit: DT065_06120, DT065_07095, DT065_08915, DT065_13700; acetolactate synthase I/III small subunit: DT065_07090.
2. (S)-2-Acetolactate <=> 3-Hydroxy-3-methyl-2-oxobutanoic acid (R05071, EC 1.1.1.86). Catalysed by ketol-acid reductoisomerase: DT065_07085.
3. 3-Hydroxy-3-methyl-2-oxobutanoic acid => (R)-2,3-Dihydroxy-3-methylbutanoate. (R)-2,3-Dihydroxy-3-methylbutanoate + NADP+ <=> 3-Hydroxy-3-methyl-2-oxobutanoic acid + NADPH + H+ (R04440, EC 1.1.1.86). Catalysed by ketol-acid reductoisomerase: DT065_07085.
- Alternative to steps 2-3: (S)-2-Acetolactate => (R)-2,3-Dihydroxy-3-methylbutanoate. (R)-2,3-Dihydroxy-3-methylbutanoate + NADP+ <=> (S)-2-Acetolactate + NADPH + H+ (R04439, EC 1.1.1.86). Catalysed by ketol-acid reductoisomerase: DT065_07085.
4. (R)-2,3-Dihydroxy-3-methylbutanoate <=> 3-Methyl-2-oxobutanoic acid. (R)-2,3-Dihydroxy-3-methylbutanoate <=> 3-Methyl-2-oxobutanoic acid + H2O (R04441, EC 4.2.1.9). Catalysed by dihydroxy-acid dehydratase: ilvD (DT065_17310).
5. 3-Methyl-2-oxobutanoic acid <=> L-Valine. L-Valine + 2-Oxoglutarate <=> 3-Methyl-2-oxobutanoic acid + L-Glutamate (R01214, EC 2.6.1.42). Catalysed by branched-chain amino acid aminotransferase: ilvE (DT065_07100), DT065_09590.
6. New starting compound: 2-Oxobutanoate <=> (S)-2-Aceto-2-hydroxybutanoate. Pyruvate + 2-Oxobutanoate <=> (S)-2-Aceto-2-hydroxybutanoate + CO2 (R08648, EC 2.2.1.6). Catalysed by acetolactate synthase I/II/III large subunit: DT065_06120, DT065_07095, DT065_08915, DT065_13700; acetolactate synthase I/III small subunit: DT065_07090.
7. (S)-2-Aceto-2-hydroxybutanoate <=> (R)-3-Hydroxy-3-methyl-2-oxopentanoate (R05069, EC 1.1.1.86). Catalysed by ketol-acid reductoisomerase: DT065_07085.
8. (R)-3-Hydroxy-3-methyl-2-oxopentanoate => (R)-2,3-Dihydroxy-3-methylpentanoate. (R)-2,3-Dihydroxy-3-methylpentanoate + NADP+ <=> (R)-3-Hydroxy-3-methyl-2-oxopentanoate + NADPH + H+ (R05068, EC 1.1.1.86). Catalysed by ketol-acid reductoisomerase: DT065_07085.
9. (R)-2,3-Dihydroxy-3-methylpentanoate <=> (S)-3-Methyl-2-oxopentanoic acid. (R)-2,3-Dihydroxy-3-methylpentanoate <=> (S)-3-Methyl-2-oxopentanoic acid + H2O (R05070, EC 4.2.1.9). Catalysed by dihydroxy-acid dehydratase: ilvD.
10. (S)-3-Methyl-2-oxopentanoic acid <=> L-Isoleucine. L-Isoleucine + 2-Oxoglutarate <=> (S)-3-Methyl-2-oxopentanoic acid + L-Glutamate (R02199, EC 2.6.1.42). Catalysed by branched-chain amino acid aminotransferase: ilvE, DT065_09590.

## De novo purine biosynthesis, PRPP + glutamine => IMP (module M00048, complete in this genome)
1. 5-Phospho-alpha-D-ribose 1-diphosphate + L-Glutamine <=> 5-Phosphoribosylamine. 5-Phosphoribosylamine + Diphosphate + L-Glutamate <=> L-Glutamine + 5-Phospho-alpha-D-ribose 1-diphosphate + H2O (R01072, EC 2.4.2.14). Catalysed by amidophosphoribosyltransferase: DT065_17045.
2. 5-Phosphoribosylamine <=> 5'-Phosphoribosylglycinamide. ATP + 5-Phosphoribosylamine + Glycine <=> ADP + Orthophosphate + 5'-Phosphoribosylglycinamide (R04144, EC 6.3.4.13). Catalysed by phosphoribosylamine---glycine ligase: DT065_17065.
3. 5'-Phosphoribosylglycinamide <=> 5'-Phosphoribosyl-N-formylglycinamide. 10-Formyltetrahydrofolate + 5'-Phosphoribosylglycinamide <=> Tetrahydrofolate + 5'-Phosphoribosyl-N-formylglycinamide (R04325, EC 2.1.2.2). Catalysed by phosphoribosylglycinamide formyltransferase 1: DT065_17055.
4. 5'-Phosphoribosyl-N-formylglycinamide <=> 2-(Formamido)-N1-(5'-phosphoribosyl)acetamidine. ATP + 5'-Phosphoribosyl-N-formylglycinamide + L-Glutamine + H2O <=> ADP + Orthophosphate + 2-(Formamido)-N1-(5'-phosphoribosyl)acetamidine + L-Glutamate (R04463, EC 6.3.5.3). Catalysed by phosphoribosylformylglycinamidine synthase subunit PurS: DT065_17030; phosphoribosylformylglycinamidine synthase subunit PurQ / glutaminase: DT065_17035; phosphoribosylformylglycinamidine synthase subunit PurL: DT065_17040.
5. 2-(Formamido)-N1-(5'-phosphoribosyl)acetamidine <=> Aminoimidazole ribotide. ATP + 2-(Formamido)-N1-(5'-phosphoribosyl)acetamidine <=> ADP + Orthophosphate + Aminoimidazole ribotide (R04208, EC 6.3.3.1). Catalysed by phosphoribosylformylglycinamidine cyclo-ligase: DT065_17050.
6. Aminoimidazole ribotide <=> 5-Carboxyamino-1-(5-phospho-D-ribosyl)imidazole. ATP + Aminoimidazole ribotide + HCO3- <=> ADP + Orthophosphate + 5-Carboxyamino-1-(5-phospho-D-ribosyl)imidazole (R07404, EC 6.3.4.18). Catalysed by 5-(carboxyamino)imidazole ribonucleotide synthase: DT065_17015.
7. 5-Carboxyamino-1-(5-phospho-D-ribosyl)imidazole <=> 1-(5-Phospho-D-ribosyl)-5-amino-4-imidazolecarboxylate (R07405, EC 5.4.99.18). Catalysed by 5-(carboxyamino)imidazole ribonucleotide mutase: purE (DT065_17010).
8. 1-(5-Phospho-D-ribosyl)-5-amino-4-imidazolecarboxylate <=> 1-(5'-Phosphoribosyl)-5-amino-4-(N-succinocarboxamide)-imidazole. ATP + 1-(5-Phospho-D-ribosyl)-5-amino-4-imidazolecarboxylate + L-Aspartate <=> ADP + Orthophosphate + 1-(5'-Phosphoribosyl)-5-amino-4-(N-succinocarboxamide)-imidazole (R04591, EC 6.3.2.6). Catalysed by phosphoribosylaminoimidazole-succinocarboxamide synthase: DT065_17025.
9. 1-(5'-Phosphoribosyl)-5-amino-4-(N-succinocarboxamide)-imidazole <=> 1-(5'-Phosphoribosyl)-5-amino-4-imidazolecarboxamide. 1-(5'-Phosphoribosyl)-5-amino-4-(N-succinocarboxamide)-imidazole <=> Fumarate + 1-(5'-Phosphoribosyl)-5-amino-4-imidazolecarboxamide (R04559, EC 4.3.2.2). Catalysed by adenylosuccinate lyase: DT065_17020.
10. 1-(5'-Phosphoribosyl)-5-amino-4-imidazolecarboxamide <=> 1-(5'-Phosphoribosyl)-5-formamido-4-imidazolecarboxamide. 10-Formyltetrahydrofolate + 1-(5'-Phosphoribosyl)-5-amino-4-imidazolecarboxamide <=> Tetrahydrofolate + 1-(5'-Phosphoribosyl)-5-formamido-4-imidazolecarboxamide (R04560, EC 2.1.2.3). Catalysed by phosphoribosylaminoimidazolecarboxamide formyltransferase / IMP cyclohydrolase: DT065_17060.
11. 1-(5'-Phosphoribosyl)-5-formamido-4-imidazolecarboxamide <=> IMP. IMP + H2O <=> 1-(5'-Phosphoribosyl)-5-formamido-4-imidazolecarboxamide (R01127, EC 3.5.4.10). Catalysed by phosphoribosylaminoimidazolecarboxamide formyltransferase / IMP cyclohydrolase: DT065_17060.

## Glycolysis (Embden-Meyerhof pathway), glucose => pyruvate (module M00001, complete in this genome)
1. alpha-D-Glucose <=> alpha-D-Glucose 6-phosphate. ATP + alpha-D-Glucose <=> ADP + alpha-D-Glucose 6-phosphate (R01786, EC 2.7.1.2). Catalysed by glucokinase: DT065_00980.
2. alpha-D-Glucose 6-phosphate <=> D-Fructose 6-phosphate (R13199, EC 5.3.1.9). Catalysed by glucose-6-phosphate isomerase: DT065_08785.
3. D-Fructose 6-phosphate <=> D-Fructose 1,6-bisphosphate. ATP + D-Fructose 6-phosphate <=> ADP + D-Fructose 1,6-bisphosphate (R00756, EC 2.7.1.11). Catalysed by 6-phosphofructokinase 1: pfkA (DT065_07835).
4. D-Fructose 1,6-bisphosphate <=> Glycerone phosphate + D-Glyceraldehyde 3-phosphate (R01068, EC 4.1.2.13). Catalysed by fructose-bisphosphate aldolase, class I: DT065_03855.
5. Glycerone phosphate <=> D-Glyceraldehyde 3-phosphate. D-Glyceraldehyde 3-phosphate <=> Glycerone phosphate (R01015, EC 5.3.1.1). Catalysed by triosephosphate isomerase (TIM): DT065_09675.
6. D-Glyceraldehyde 3-phosphate <=> 3-Phospho-D-glyceroyl phosphate. D-Glyceraldehyde 3-phosphate + Orthophosphate + NAD+ <=> 3-Phospho-D-glyceroyl phosphate + NADH + H+ (R01061, EC 1.2.1.12, 1.2.1.59). Catalysed by glyceraldehyde 3-phosphate dehydrogenase (phosphorylating): gap (DT065_09685); glyceraldehyde-3-phosphate dehydrogenase (NAD(P)+) (phosphorylating): DT065_07445. Alternatively: D-Glyceraldehyde 3-phosphate + Orthophosphate + NADP+ <=> 3-Phospho-D-glyceroyl phosphate + NADPH + H+ (R01063, EC 1.2.1.59). Catalysed by glyceraldehyde-3-phosphate dehydrogenase (NAD(P)+) (phosphorylating): DT065_07445.
7. 3-Phospho-D-glyceroyl phosphate <=> 3-Phospho-D-glycerate. ATP + 3-Phospho-D-glycerate <=> ADP + 3-Phospho-D-glyceroyl phosphate (R01512, EC 2.7.2.3). Catalysed by phosphoglycerate kinase: DT065_09680.
8. 3-Phospho-D-glycerate <=> 2-Phospho-D-glycerate. 2-Phospho-D-glycerate <=> 3-Phospho-D-glycerate (R01518, EC 5.4.2.11, 5.4.2.12). Catalysed by 2,3-bisphosphoglycerate-independent phosphoglycerate mutase: DT065_09670; 2,3-bisphosphoglycerate-dependent phosphoglycerate mutase: DT065_17000.
9. 2-Phospho-D-glycerate <=> Phosphoenolpyruvate. 2-Phospho-D-glycerate <=> Phosphoenolpyruvate + H2O (R00658, EC 4.2.1.11). Catalysed by enolase 1/2/3: DT065_09665.
10. Phosphoenolpyruvate <=> Pyruvate. ATP + Pyruvate <=> ADP + Phosphoenolpyruvate (R00200, EC 2.7.1.40). Catalysed by pyruvate kinase: pyk (DT065_07830).

## Lysine biosynthesis, acetyl-DAP pathway, aspartate => lysine (module M00525, complete in this genome)
1. L-Aspartate <=> 4-Phospho-L-aspartate. ATP + L-Aspartate <=> ADP + 4-Phospho-L-aspartate (R00480, EC 2.7.2.4). Catalysed by aspartate kinase: DT065_03010, DT065_05300.
2. 4-Phospho-L-aspartate <=> L-Aspartate 4-semialdehyde. L-Aspartate 4-semialdehyde + Orthophosphate + NADP+ <=> 4-Phospho-L-aspartate + NADPH + H+ (R02291, EC 1.2.1.11). Catalysed by aspartate-semialdehyde dehydrogenase: asd (DT065_03015).
3. L-Aspartate 4-semialdehyde <=> (2S,4S)-4-Hydroxy-2,3,4,5-tetrahydrodipicolinate. L-Aspartate 4-semialdehyde + Pyruvate <=> (2S,4S)-4-Hydroxy-2,3,4,5-tetrahydrodipicolinate + H2O (R10147, EC 4.3.3.7). Catalysed by 4-hydroxy-tetrahydrodipicolinate synthase: DT065_02175, hpaI (DT065_14200).
